Exchange/demand reaction in Prevotella pleuritidis JCM 14110
Subsystem of AGORA2 Prevotella pleuritidis JCM 14110, a genome-scale metabolic model of Prevotella pleuritidis JCM 14110, version 2.01. It holds 85 reactions and 91 genes.
Reactions are grouped by the subsystem they have in other AGORA2 strains.

1. Demand for ATP, Cytosolic (DM_atp_c_)
   ATP + H2O -> ADP + H+ + phosphate  (cytoplasm)
   MetaNetX MNXR892

2. DNA replication (dreplication)
   -> DNA replication  (cytoplasm)
   Genes: JCM14110_RS11240 and (JCM14110_RS07945 or JCM14110_RS09285) and JCM14110_RS06935 and unknown genes and JCM14110_RS09820 and JCM14110_RS05445 and unknown gene and JCM14110_RS05040 and JCM14110_RS02515 and JCM14110_RS01600 and unknown genes and (JCM14110_RS01265 or JCM14110_RS07740) and unknown gene and JCM14110_RS09585 and JCM14110_RS09540 and JCM14110_RS00160 and unknown gene and JCM14110_RS06140 and JCM14110_RS00465 and JCM14110_RS07360

3. Protein biosynthesis (pbiosynthesis)
   -> Protein biosynthesis  (cytoplasm)
   Genes: JCM14110_RS04240 and JCM14110_RS03690 and JCM14110_RS03095 and JCM14110_RS03770 and JCM14110_RS03705 and JCM14110_RS03625 and unknown gene and JCM14110_RS03650 and JCM14110_RS03325 and JCM14110_RS03725 and JCM14110_RS02075 and JCM14110_RS03685 and JCM14110_RS03565 and JCM14110_RS04235 and unknown gene and JCM14110_RS03675 and JCM14110_RS03780 and JCM14110_RS02725 and JCM14110_RS08800 and JCM14110_RS03760 and JCM14110_RS03765 and JCM14110_RS08750 and JCM14110_RS08865 and JCM14110_RS04245 and JCM14110_RS03715 and JCM14110_RS03645 and JCM14110_RS08590 and unknown gene and JCM14110_RS01795 and JCM14110_RS03700 and JCM14110_RS03100 and JCM14110_RS03740 and unknown gene and JCM14110_RS02400 and JCM14110_RS07965 and JCM14110_RS03735 and JCM14110_RS10030 and JCM14110_RS03710 and JCM14110_RS03680 and unknown gene and JCM14110_RS03630 and JCM14110_RS03640 and unknown genes and JCM14110_RS06950 and JCM14110_RS03730 and JCM14110_RS03655 and JCM14110_RS00875 and unknown gene and JCM14110_RS00100 and unknown gene and JCM14110_RS08595 and JCM14110_RS03695 and JCM14110_RS03510 and unknown gene and JCM14110_RS03720 and unknown gene and JCM14110_RS02290 and JCM14110_RS02055 and JCM14110_RS00620 and JCM14110_RS02390 and unknown gene and JCM14110_RS03665 and JCM14110_RS03670 and JCM14110_RS02395 and JCM14110_RS05360 and JCM14110_RS04615 and JCM14110_RS04900 and JCM14110_RS04620 and JCM14110_RS00130 and JCM14110_RS05295 and JCM14110_RS01230 and JCM14110_RS03575 and JCM14110_RS03570 and JCM14110_RS01605 and JCM14110_RS13075 and JCM14110_RS03110

4. RNA transcription (rtranscription)
   -> RNA transcription  (cytoplasm)
   Genes: unknown gene and JCM14110_RS01785 and unknown gene and JCM14110_RS03775 and JCM14110_RS04835 and (JCM14110_RS00750 or JCM14110_RS01305) and JCM14110_RS03580 and unknown genes and JCM14110_RS08915 and JCM14110_RS01455 and JCM14110_RS04295 and unknown gene

Boundary reactions, cytoplasm, leaves the system: 5-deoxyribose.

Boundary reactions, cytoplasm, both ways: 4,5-dihydroxy-2,3-pentanedione; Produced biomass.

Boundary reactions, extracellular, both ways: meso-2,6-Diaminoheptanedioate; 4-hydroxybenzoate; Acetate; N-acetyl-D-glucosamine; Adenosine; Adenosylcobalamin; S-Adenosyl-L-methionine; D-Arabinose; L-arginine; L-asparagine; calcium(2+); Cob(I)alamin; Cob(II)alamin; Cadmium; chorismate; Chloride; Carbon dioxide; Co2+; chromate; Cu2+; Cytidine; 2-deoxyadenosine; Deoxycytidine; Deoxyguanosine; Deoxyinosine; Deoxyuridine; Fe2+; Fe3+; Folate; Formate; Fumarate; galactitol; D-glucose; Guanosine; Oxidized glutathione; proton; Water; Hg2+; L-histidine; Hypoxanthine; L-isoleucine; Inosine; potassium; Lactose; L-leucine; L-lysine; Maltose; D-Mannose; magnesium; Mn2+; Menaquinone 7; Sodium; Ammonium; O2; octadecanoate (n-C18:0); octadecenoate (n-C18:1); Lead; L-phenylalanine; Protoheme; hydrogenphosphate; (R)-Pantothenate; L-proline; Putrescine; Riboflavin; Siroheme; sulfate; Spermidine; Succinate; Thiamin; L-threonine; Thymidine; L-tryptophan; tetradecanoate (n-C14:0); uracil; Uridine; L-valine; Xanthine; Zinc.

Genes: JCM14110_RS11240, JCM14110_RS07945, JCM14110_RS09285, JCM14110_RS06935, JCM14110_RS09820, JCM14110_RS05445, JCM14110_RS05040, JCM14110_RS02515, JCM14110_RS01600, JCM14110_RS01265, JCM14110_RS07740, JCM14110_RS09585, JCM14110_RS09540, JCM14110_RS00160, JCM14110_RS06140, JCM14110_RS00465, JCM14110_RS07360, JCM14110_RS04240, JCM14110_RS03690, JCM14110_RS03095, JCM14110_RS03770, JCM14110_RS03705, JCM14110_RS03625, JCM14110_RS03650, JCM14110_RS03325, JCM14110_RS03725, JCM14110_RS02075, JCM14110_RS03685, JCM14110_RS03565, JCM14110_RS04235, JCM14110_RS03675, JCM14110_RS03780, JCM14110_RS02725, JCM14110_RS08800, JCM14110_RS03760, JCM14110_RS03765, JCM14110_RS08750, JCM14110_RS08865, JCM14110_RS04245, JCM14110_RS03715, JCM14110_RS03645, JCM14110_RS08590, JCM14110_RS01795, JCM14110_RS03700, JCM14110_RS03100, JCM14110_RS03740, JCM14110_RS02400, JCM14110_RS07965, JCM14110_RS03735, JCM14110_RS10030, JCM14110_RS03710, JCM14110_RS03680, JCM14110_RS03630, JCM14110_RS03640, JCM14110_RS06950, JCM14110_RS03730, JCM14110_RS03655, JCM14110_RS00875, JCM14110_RS00100, JCM14110_RS08595, JCM14110_RS03695, JCM14110_RS03510, JCM14110_RS03720, JCM14110_RS02290, JCM14110_RS02055, JCM14110_RS00620, JCM14110_RS02390, JCM14110_RS03665, JCM14110_RS03670, JCM14110_RS02395, JCM14110_RS05360, JCM14110_RS04615, JCM14110_RS04900, JCM14110_RS04620, JCM14110_RS00130, JCM14110_RS05295, JCM14110_RS01230, JCM14110_RS03575, JCM14110_RS03570, JCM14110_RS01605, JCM14110_RS13075, JCM14110_RS03110, JCM14110_RS01785, JCM14110_RS03775, JCM14110_RS04835, JCM14110_RS00750, JCM14110_RS01305, JCM14110_RS03580, JCM14110_RS08915, JCM14110_RS01455, JCM14110_RS04295